Miscellaneous in Escherichia coli DEC10F
Subsystem of AGORA2 Escherichia coli DEC10F, a genome-scale metabolic model of Escherichia coli DEC10F, version 2.01. It holds 16 reactions and 30 genes.

- ADP + beta-L-Aldose 1-phosphate <-> ADP-aldose + phosphate in the cytosol. ADP:alpha-D-aldose-1-phosphate adenylyltransferase, encoded by WP_001090394.1.
- Amide + H2O <-> R total + Ammonium in the cytosol. Amide hydrolase, encoded by WP_001298964.1 or BD14_RS02290.
- 2,3-bisphosphonato-D-glycerate(5-) + ATP + H+ <-> ADP + Cyclic 2,3-bisphospho-D-glycerate + phosphate in the cytosol. cyclic 2,3-diphosphoglycerate synthase, encoded by WP_001219242.1 or BD14_RS09060.
- L-arginine + Glyceraldehyde 3-phosphate <-> H+ + L-N2-(2-Carboxyethyl)arginine + phosphate in the cytosol. D-Glyceraldehyde 3-phosphate phosphatase, encoded by WP_000357259.1 or BD14_RS06150.
- CO2 + H2O <-> H+ + Bicarbonate in the cytosol. Carboxylic Acid Dissociation (EC 4.2.1.1), encoded by BD14_RS24760 or WP_000658652.1 or WP_000651599.1 or BD14_RS23380. MetaNetX MNXR2856.
- Peptidylproline-(Omega=0) <-> Peptidylproline-(Omega=180) in the cytosol. Peptidylproline Cis-Trans-Isomerase (EC 5.2.1.8), encoded by WP_000969393.1 or WP_000861334.1. Rhea 16240; KEGG R04273.
- N-Substituted-Aminoacyl-tRNA + H2O -> N-Substituted-Amino-Acid + tRNA in the cytosol. Aminoacyl-tRNA Aminoacylhydrolase (EC 3.1.1.29), encoded by BD14_RS03815. Rhea 54451; KEGG R04238.
- Peptide-2-[3-Carboxy-3-(Methylammonio)Propyl]-L-Histidine + S-Adenosyl-L-homocysteine + H+ <-> Peptide-2-(3-Carboxy-3-Aminopropyl)-L-Histidine + S-Adenosyl-L-methionine in the cytosol. S-Adenosyl-L-Methionine:2- (3-Carboxy-3-Aminopropyl)-L-Histidine Methyltransferase (EC 2.1.1.98), encoded by WP_000068701.1. Rhea 36422; KEGG R04481.
- 2-Hydroxymethylnaphthalene + NAD+ <-> 2-Naphthaldehyde + H+ + NADH in the cytosol. alcohol:NAD+ oxidoreductase, encoded by BD14_RS23440 or BD14_RS02660 or BD14_RS25945 or WP_000737339.1 or BD14_RS22520 or WP_001345322.1 or WP_001345756.1.
- 1-Hydroxymethylnaphthalene + NAD+ <-> 1-Naphthaldehyde + H+ + NADH in the cytosol. alcohol:NAD+ oxidoreductase, encoded by WP_000737339.1 or BD14_RS25945 or BD14_RS02660 or BD14_RS23440 or WP_001345756.1 or BD14_RS22520 or WP_001345322.1.
- H2O + Phosphate monoester <-> H+ + alcohol + phosphate in the cytosol. Orthophosphoric-monoester phosphohydrolase (alkaline optimum), encoded by WP_000985541.1.
- NAD+ + Peptide diphthamide <-> H+ + Nicotinamide + Peptide N-(ADP-D-ribosyl)diphthamide in the cytosol. NAD+:peptide-diphthamide N-(ADP-D-ribosyl)transferase, encoded by WP_000477811.1 or BD14_RS25490.
- Primary alcohol + NAD+ <-> Aldehyde + H+ + NADH in the cytosol. primary_alcohol:NAD+ oxidoreductase, encoded by BD14_RS23440 or BD14_RS02660 or WP_000737339.1 or BD14_RS25945 or BD14_RS22520 or WP_001345322.1 or WP_001345756.1.
- [Acetyl-CoA carboxylase] phosphate + H2O <-> [Acetyl-CoA carboxylase] + H+ + phosphate in the cytosol. [Acetyl-CoA carboxylase] phosphate phosphohydrolase, encoded by WP_000057871.1 or WP_000482901.1.
- Hydrogen peroxide + methanol -> formaldehyde + 2 H2O in the cytosol. Peroxidase (Multiple Substrates) (EC 1.11.1.21, 1.11.1.6, 1.11.1.7), encoded by (BD14_RS14970 or BD14_RS02360) or (BD14_RS02360 or WP_001199164.1). Rhea 30694; KEGG R00602; MetaNetX MNXR103159.
- Secondary alcohol + NAD+ <-> H+ + Ketone + NADH in the cytosol. Secondary_alcohol:NAD+ oxidoreductase, encoded by BD14_RS22520 or WP_001345322.1 or WP_001345756.1 or BD14_RS02660 or BD14_RS23440 or BD14_RS25945 or WP_000737339.1.

Genes: WP_001090394.1, WP_001298964.1, BD14_RS02290, WP_001219242.1, BD14_RS09060, WP_000357259.1, BD14_RS06150, BD14_RS24760, WP_000658652.1, WP_000651599.1, BD14_RS23380, WP_000969393.1, WP_000861334.1, BD14_RS03815, WP_000068701.1, BD14_RS23440, BD14_RS02660, BD14_RS25945, WP_000737339.1, BD14_RS22520, WP_001345322.1, WP_001345756.1, WP_000985541.1, WP_000477811.1, BD14_RS25490, WP_000057871.1, WP_000482901.1, BD14_RS14970, BD14_RS02360, WP_001199164.1